Anaplerotic reactions in Saccharomyces cerevisiae S288C
Subsystem of iMM904TKs (JBEI/jqmm), a genome-scale metabolic model of Saccharomyces cerevisiae S288C. It holds 10 reactions and 11 genes.

1. fructose-bisphosphatase, EC 3.1.3.11
   D-Fructose 1,6-bisphosphate + H2O -> D-Fructose 6-phosphate + Phosphate  (cytoplasm)
   Genes: FBP1

2. Isocitrate lyase, EC 4.1.3.1
   Isocitrate -> Glyoxylate + Succinate  (cytoplasm)
   Genes: ICL1

3. malate synthase, EC 2.3.3.9
   Acetyl-CoA + Glyoxylate + H2O -> CoA + H+ + L-Malate  (peroxisome)
   Genes: DAL7 or MLS1

4. 2-methylcitrate synthase, EC 2.3.3.5
   H2O + Oxaloacetate + Propanoyl-CoA -> 2-Methylcitrate + CoA + H+  (mitochondrion)
   Genes: CIT3

5. aconitase, mitochondrial
   2-Methylcitrate <-> methylisocitrate  (mitochondrion)
   Genes: PDH1

6. methylisocitrate lyase, EC 4.1.3.30
   methylisocitrate -> Pyruvate + Succinate  (mitochondrion)
   Genes: ICL2

7. malic enzyme (NAD), mitochondrial, EC 1.1.1.38, 1.1.1.39
   L-Malate + NAD+ -> CO2 + NADH + Pyruvate  (mitochondrion)
   Genes: MAE1

8. malic enzyme (NADP), mitochondrial, EC 1.1.1.40
   L-Malate + NADP+ -> CO2 + NADPH + Pyruvate  (mitochondrion)
   Genes: MAE1

9. pyruvate carboxylase, EC 6.4.1.1
   ATP + Bicarbonate + Pyruvate -> ADP + H+ + Oxaloacetate + Phosphate  (cytoplasm)
   Genes: PYC1 or PYC2

10. phosphoenolpyruvate carboxykinase, EC 4.1.1.49
   ATP + Oxaloacetate -> ADP + CO2 + Phosphoenolpyruvate  (cytoplasm)
   Genes: PCK1

Genes: PDH1, FBP1, ICL1, DAL7, MLS1, ICL2, CIT3, MAE1, PYC1, PYC2, PCK1